Transport, extracellular in an organism or community that the file does not name (part 4 of 11)
Subsystem of iCHO3K_cho_prod_generic_unblocked (LewisLabUCSD/iCHO3K), a genome-scale metabolic model of an organism or community that the file does not name. It holds 1784 reactions and 316 genes.
The model file names no subsystems; reactions are grouped by the subsystem or pathway that their identifiers have in BiGG, VMH, KEGG or MetaCyc, so a group may be only a fragment of its pathway.

493. Amino Acid-Polyamine-Organocation (APC) TCDB:2.A.3.8.1
   l-leucine [cytosol] + l-serine [extracellular space] <=> l-leucine [extracellular space] + l-serine [cytosol]
   Genes: 100768667

494. Amino Acid-Polyamine-Organocation (APC) TCDB:2.A.3.8.1
   l-leucine [cytosol] + l-tryptophan [extracellular space] <=> l-leucine [extracellular space] + l-tryptophan [cytosol]
   Genes: 100768667

495. Amino Acid-Polyamine-Organocation (APC) TCDB:2.A.3.8.1
   l-leucine [cytosol] + l-tyrosine [extracellular space] <=> l-leucine [extracellular space] + l-tyrosine [cytosol]
   Genes: 100768667

496. Amino Acid-Polyamine-Organocation (APC) TCDB:2.A.3.8.1
   l-leucine [extracellular space] + l-proline [cytosol] <=> l-leucine [cytosol] + l-proline [extracellular space]
   Genes: 100768667 and 100689315

497. Amino Acid-Polyamine-Organocation (APC) TCDB:2.A.3.8.1
   l-leucine [extracellular space] + l-threonine [cytosol] <=> l-leucine [cytosol] + l-threonine [extracellular space]
   Genes: 100768667 and 100689315

498. Amino Acid-Polyamine-Organocation (APC) TCDB:2.A.3.8.1
   l-homoserine [cytosol] + l-leucine [extracellular space] <=> l-homoserine [extracellular space] + l-leucine [cytosol]
   Genes: 100768667 and 100689315

499. L-homoserine via sodium symport
   l-homoserine [extracellular space] + sodium [extracellular space] => l-homoserine [cytosol] + sodium [cytosol]
   Genes: 100689176 or 100771829 or 100772617

500. Amino Acid-Polyamine-Organocation (APC) TCDB:2.A.3.8.1
   l-homoserine [cytosol] + l-serine [extracellular space] <=> l-homoserine [extracellular space] + l-serine [cytosol]
   Genes: 100768667

501. Amino Acid-Polyamine-Organocation (APC) TCDB:2.A.3.8.1
   l-homoserine [cytosol] + l-methionine [extracellular space] <=> l-homoserine [extracellular space] + l-methionine [cytosol]
   Genes: 100768667

502. Amino Acid-Polyamine-Organocation (APC) TCDB:2.A.3.8.1
   l-homoserine [cytosol] + l-tryptophan [extracellular space] <=> l-homoserine [extracellular space] + l-tryptophan [cytosol]
   Genes: 100768667

503. Amino Acid-Polyamine-Organocation (APC) TCDB:2.A.3.8.1
   l-homoserine [cytosol] + l-phenylalanine [extracellular space] <=> l-homoserine [extracellular space] + l-phenylalanine [cytosol]
   Genes: 100768667

504. Amino Acid-Polyamine-Organocation (APC) TCDB:2.A.3.8.1
   l-homoserine [cytosol] + l-tyrosine [extracellular space] <=> l-homoserine [extracellular space] + l-tyrosine [cytosol]
   Genes: 100768667

505. Amino Acid-Polyamine-Organocation (APC) TCDB:2.A.3.8.1
   l-homoserine [cytosol] + l-proline [extracellular space] <=> l-homoserine [extracellular space] + l-proline [cytosol]
   Genes: 100768667 and 100689315

506. Amino Acid-Polyamine-Organocation (APC) TCDB:2.A.3.8.1
   l-homoserine [cytosol] + l-valine [extracellular space] <=> l-homoserine [extracellular space] + l-valine [cytosol]
   Genes: 100768667 and 100689315

507. Amino Acid-Polyamine-Organocation (APC) TCDB:2.A.3.8.1
   l-homoserine [cytosol] + l-threonine [extracellular space] <=> l-homoserine [extracellular space] + l-threonine [cytosol]
   Genes: 100768667 and 100689315

508. Amino Acid-Polyamine-Organocation (APC) TCDB:2.A.3.8.1
   l-homoserine [extracellular space] + l-isoleucine [cytosol] <=> l-homoserine [cytosol] + l-isoleucine [extracellular space]
   Genes: 100768667 and 100689315

509. Y+LAT2 Utilized transport
   l-homoserine [cytosol] + sodium [extracellular space] + l-serine [extracellular space] => l-homoserine [extracellular space] + sodium [cytosol] + l-serine [cytosol]
   Genes: 100760403 and 100689315

510. Y+LAT2 Utilized transport
   l-homoserine [extracellular space] + sodium [extracellular space] + l-serine [cytosol] => l-homoserine [cytosol] + sodium [cytosol] + l-serine [extracellular space]
   Genes: 100760403 and 100689315

511. Y+LAT2 Utilized transport
   l-homoserine [cytosol] + l-methionine [extracellular space] + sodium [extracellular space] => l-homoserine [extracellular space] + l-methionine [cytosol] + sodium [cytosol]
   Genes: 100760403 and 100689315

512. Y+LAT2 Utilized transport
   l-homoserine [extracellular space] + l-methionine [cytosol] + sodium [extracellular space] => l-homoserine [cytosol] + l-methionine [extracellular space] + sodium [cytosol]
   Genes: 100760403 and 100689315

513. Y+LAT2 Utilized transport
   l-homoserine [cytosol] + sodium [extracellular space] + l-tryptophan [extracellular space] => l-homoserine [extracellular space] + sodium [cytosol] + l-tryptophan [cytosol]
   Genes: 100760403 and 100689315

514. Y+LAT2 Utilized transport
   l-homoserine [extracellular space] + sodium [extracellular space] + l-tryptophan [cytosol] => l-homoserine [cytosol] + sodium [cytosol] + l-tryptophan [extracellular space]
   Genes: 100760403 and 100689315

515. Y+LAT2 Utilized transport
   l-homoserine [cytosol] + sodium [extracellular space] + l-phenylalanine [extracellular space] => l-homoserine [extracellular space] + sodium [cytosol] + l-phenylalanine [cytosol]
   Genes: 100760403 and 100689315

516. Y+LAT2 Utilized transport
   l-homoserine [extracellular space] + sodium [extracellular space] + l-phenylalanine [cytosol] => l-homoserine [cytosol] + sodium [cytosol] + l-phenylalanine [extracellular space]
   Genes: 100760403 and 100689315

517. Y+LAT2 Utilized transport
   l-homoserine [cytosol] + sodium [extracellular space] + l-tyrosine [extracellular space] => l-homoserine [extracellular space] + sodium [cytosol] + l-tyrosine [cytosol]
   Genes: 100760403 and 100689315

518. Y+LAT2 Utilized transport
   l-homoserine [extracellular space] + sodium [extracellular space] + l-tyrosine [cytosol] => l-homoserine [cytosol] + sodium [cytosol] + l-tyrosine [extracellular space]
   Genes: 100760403 and 100689315

519. Y+LAT2 Utilized transport
   l-homoserine [cytosol] + l-leucine [extracellular space] + sodium [extracellular space] => l-homoserine [extracellular space] + l-leucine [cytosol] + sodium [cytosol]
   Genes: 100760403 and 100689315

520. Y+LAT2 Utilized transport
   l-homoserine [extracellular space] + l-leucine [cytosol] + sodium [extracellular space] => l-homoserine [cytosol] + l-leucine [extracellular space] + sodium [cytosol]
   Genes: 100760403 and 100689315

521. Y+LAT2 Utilized transport
   l-homoserine [cytosol] + sodium [extracellular space] + l-proline [extracellular space] => l-homoserine [extracellular space] + sodium [cytosol] + l-proline [cytosol]
   Genes: 100760403 and 100689315

522. Y+LAT2 Utilized transport
   l-homoserine [extracellular space] + sodium [extracellular space] + l-proline [cytosol] => l-homoserine [cytosol] + sodium [cytosol] + l-proline [extracellular space]
   Genes: 100760403 and 100689315

523. Y+LAT2 Utilized transport
   l-homoserine [cytosol] + sodium [extracellular space] + l-valine [extracellular space] => l-homoserine [extracellular space] + sodium [cytosol] + l-valine [cytosol]
   Genes: 100760403 and 100689315

524. Y+LAT2 Utilized transport
   l-homoserine [extracellular space] + sodium [extracellular space] + l-valine [cytosol] => l-homoserine [cytosol] + sodium [cytosol] + l-valine [extracellular space]
   Genes: 100760403 and 100689315

525. Y+LAT2 Utilized transport
   l-homoserine [cytosol] + sodium [extracellular space] + l-threonine [extracellular space] => l-homoserine [extracellular space] + sodium [cytosol] + l-threonine [cytosol]
   Genes: 100760403 and 100689315

526. Y+LAT2 Utilized transport
   l-homoserine [extracellular space] + sodium [extracellular space] + l-threonine [cytosol] => l-homoserine [cytosol] + sodium [cytosol] + l-threonine [extracellular space]
   Genes: 100760403 and 100689315

527. Y+LAT2 Utilized transport
   l-homoserine [cytosol] + l-isoleucine [extracellular space] + sodium [extracellular space] => l-homoserine [extracellular space] + l-isoleucine [cytosol] + sodium [cytosol]
   Genes: 100760403 and 100689315

528. Y+LAT2 Utilized transport
   l-homoserine [extracellular space] + l-isoleucine [cytosol] + sodium [extracellular space] => l-homoserine [cytosol] + l-isoleucine [extracellular space] + sodium [cytosol]
   Genes: 100760403 and 100689315

529. Amino Acid-Polyamine-Organocation (APC) TCDB:2.A.3.8.15
   l-homoserine [cytosol] + l-lysinium(1+) [extracellular space] => l-homoserine [extracellular space] + l-lysinium(1+) [cytosol]
   Genes: (100760403 or 100759612) and 100689315

530. Y+LAT2 Utilized transport
   l-homoserine [extracellular space] + l-lysinium(1+) [cytosol] + sodium [extracellular space] => l-homoserine [cytosol] + l-lysinium(1+) [extracellular space] + sodium [cytosol]
   Genes: 100760403 and 100689315

531. Amino Acid-Polyamine-Organocation (APC) TCDB:2.A.3.8.15
   l-homoserine [cytosol] + ornithine [extracellular space] => l-homoserine [extracellular space] + ornithine [cytosol]
   Genes: (100760403 or 100759612) and 100689315

532. Y+LAT2 Utilized transport
   l-homoserine [extracellular space] + sodium [extracellular space] + ornithine [cytosol] => l-homoserine [cytosol] + sodium [cytosol] + ornithine [extracellular space]
   Genes: 100760403 and 100689315

533. Amino Acid-Polyamine-Organocation (APC) TCDB:2.A.3.8.15
   l-histidine [extracellular space] + l-homoserine [cytosol] => l-histidine [cytosol] + l-homoserine [extracellular space]
   Genes: (100760403 or 100759612) and 100689315

534. Y+LAT2 Utilized transport
   glycine [extracellular space] + l-histidine [cytosol] + sodium [extracellular space] => glycine [cytosol] + l-histidine [extracellular space] + sodium [cytosol]
   Genes: 100760403 and 100689315

535. Amino Acid-Polyamine-Organocation (APC) TCDB:2.A.3.8.15
   l-histidine [extracellular space] + l-serine [cytosol] => l-histidine [cytosol] + l-serine [extracellular space]
   Genes: (100760403 or 100759612) and 100689315

536. Y+LAT2 Utilized transport
   l-histidine [cytosol] + sodium [extracellular space] + l-serine [extracellular space] => l-histidine [extracellular space] + sodium [cytosol] + l-serine [cytosol]
   Genes: 100760403 and 100689315

537. Amino Acid-Polyamine-Organocation (APC) TCDB:2.A.3.8.15
   l-histidine [extracellular space] + l-methionine [cytosol] => l-histidine [cytosol] + l-methionine [extracellular space]
   Genes: (100760403 or 100759612) and 100689315

538. Y+LAT2 Utilized transport
   l-histidine [cytosol] + l-methionine [extracellular space] + sodium [extracellular space] => l-histidine [extracellular space] + l-methionine [cytosol] + sodium [cytosol]
   Genes: 100760403 and 100689315

539. Amino Acid-Polyamine-Organocation (APC) TCDB:2.A.3.8.15
   l-histidine [extracellular space] + l-tryptophan [cytosol] => l-histidine [cytosol] + l-tryptophan [extracellular space]
   Genes: (100760403 or 100759612) and 100689315

540. Y+LAT2 Utilized transport
   l-histidine [cytosol] + sodium [extracellular space] + l-tryptophan [extracellular space] => l-histidine [extracellular space] + sodium [cytosol] + l-tryptophan [cytosol]
   Genes: 100760403 and 100689315

541. Amino Acid-Polyamine-Organocation (APC) TCDB:2.A.3.8.15
   l-histidine [extracellular space] + l-phenylalanine [cytosol] <=> l-histidine [cytosol] + l-phenylalanine [extracellular space]
   Genes: 100689315 and 100770731

542. Y+LAT2 Utilized transport
   l-histidine [cytosol] + sodium [extracellular space] + l-phenylalanine [extracellular space] => l-histidine [extracellular space] + sodium [cytosol] + l-phenylalanine [cytosol]
   Genes: 100760403 and 100689315

543. Amino Acid-Polyamine-Organocation (APC) TCDB:2.A.3.8.15
   l-histidine [extracellular space] + l-tyrosine [cytosol] => l-histidine [cytosol] + l-tyrosine [extracellular space]
   Genes: (100760403 or 100759612) and 100689315

544. Y+LAT2 Utilized transport
   l-histidine [cytosol] + sodium [extracellular space] + l-tyrosine [extracellular space] => l-histidine [extracellular space] + sodium [cytosol] + l-tyrosine [cytosol]
   Genes: 100760403 and 100689315

545. Amino Acid-Polyamine-Organocation (APC) TCDB:2.A.3.8.15
   l-histidine [extracellular space] + l-leucine [cytosol] => l-histidine [cytosol] + l-leucine [extracellular space]
   Genes: (100760403 or 100759612) and 100689315

546. Y+LAT2 Utilized transport
   l-histidine [cytosol] + l-leucine [extracellular space] + sodium [extracellular space] => l-histidine [extracellular space] + l-leucine [cytosol] + sodium [cytosol]
   Genes: 100760403 and 100689315

547. Amino Acid-Polyamine-Organocation (APC) TCDB:2.A.3.8.15
   l-histidine [extracellular space] + l-proline [cytosol] => l-histidine [cytosol] + l-proline [extracellular space]
   Genes: (100760403 or 100759612) and 100689315

548. Y+LAT2 Utilized transport
   l-histidine [cytosol] + sodium [extracellular space] + l-proline [extracellular space] => l-histidine [extracellular space] + sodium [cytosol] + l-proline [cytosol]
   Genes: 100760403 and 100689315

549. Amino Acid-Polyamine-Organocation (APC) TCDB:2.A.3.8.15
   l-histidine [extracellular space] + l-valine [cytosol] => l-histidine [cytosol] + l-valine [extracellular space]
   Genes: (100760403 or 100759612) and 100689315

550. Y+LAT2 Utilized transport
   l-histidine [cytosol] + sodium [extracellular space] + l-valine [extracellular space] => l-histidine [extracellular space] + sodium [cytosol] + l-valine [cytosol]
   Genes: 100760403 and 100689315

551. Amino Acid-Polyamine-Organocation (APC) TCDB:2.A.3.8.15
   l-histidine [extracellular space] + l-threonine [cytosol] => l-histidine [cytosol] + l-threonine [extracellular space]
   Genes: (100760403 or 100759612) and 100689315

552. Y+LAT2 Utilized transport
   l-histidine [cytosol] + sodium [extracellular space] + l-threonine [extracellular space] => l-histidine [extracellular space] + sodium [cytosol] + l-threonine [cytosol]
   Genes: 100760403 and 100689315

553. Amino Acid-Polyamine-Organocation (APC) TCDB:2.A.3.8.15
   l-histidine [extracellular space] + l-isoleucine [cytosol] => l-histidine [cytosol] + l-isoleucine [extracellular space]
   Genes: (100760403 or 100759612) and 100689315

554. Y+LAT2 Utilized transport
   l-histidine [cytosol] + l-homoserine [extracellular space] + sodium [extracellular space] => l-histidine [extracellular space] + l-homoserine [cytosol] + sodium [cytosol]
   Genes: 100760403 and 100689315

555. Amino Acid-Polyamine-Organocation (APC) TCDB:2.A.3.8.15
   l-citrulline [extracellular space] + l-homoserine [cytosol] => l-citrulline [cytosol] + l-homoserine [extracellular space]
   Genes: (100760403 or 100759612) and 100689315

556. Y+LAT2 Utilized transport
   l-citrulline [cytosol] + l-leucine [extracellular space] + sodium [extracellular space] => l-citrulline [extracellular space] + l-leucine [cytosol] + sodium [cytosol]
   Genes: 100760403 and 100689315

557. Amino Acid-Polyamine-Organocation (APC) TCDB:2.A.3.8.15
   l-citrulline [extracellular space] + l-valine [cytosol] => l-citrulline [cytosol] + l-valine [extracellular space]
   Genes: (100760403 or 100759612) and 100689315

558. Y+LAT2 Utilized transport
   l-citrulline [cytosol] + sodium [extracellular space] + l-proline [extracellular space] => l-citrulline [extracellular space] + sodium [cytosol] + l-proline [cytosol]
   Genes: 100760403 and 100689315

559. Amino Acid-Polyamine-Organocation (APC) TCDB:2.A.3.8.15
   l-citrulline [extracellular space] + l-threonine [cytosol] => l-citrulline [cytosol] + l-threonine [extracellular space]
   Genes: (100760403 or 100759612) and 100689315

560. Y+LAT2 Utilized transport
   l-citrulline [cytosol] + sodium [extracellular space] + l-valine [extracellular space] => l-citrulline [extracellular space] + sodium [cytosol] + l-valine [cytosol]
   Genes: 100760403 and 100689315

561. Amino Acid-Polyamine-Organocation (APC) TCDB:2.A.3.8.15
   l-citrulline [extracellular space] + l-isoleucine [cytosol] => l-citrulline [cytosol] + l-isoleucine [extracellular space]
   Genes: (100760403 or 100759612) and 100689315

562. Y+LAT2 Utilized transport
   l-citrulline [cytosol] + sodium [extracellular space] + l-threonine [extracellular space] => l-citrulline [extracellular space] + sodium [cytosol] + l-threonine [cytosol]
   Genes: 100760403 and 100689315

563. L-serine/L-threonine Na-dependent exchange (Ser-L in)
   sodium [extracellular space] + l-serine [extracellular space] + l-threonine [cytosol] => sodium [cytosol] + l-serine [cytosol] + l-threonine [extracellular space]
   Genes: 100763902

564. L-cystine/glycine exchanger (cystine in)
   l-cystine [extracellular space] + l-serine [cytosol] => l-cystine [cytosol] + l-serine [extracellular space]
   Genes: 100765887 and 100759612

565. L-serine via sodium symport
   sodium [extracellular space] + l-serine [extracellular space] => sodium [cytosol] + l-serine [cytosol]
   Genes: 100769511 or 100689188 or 100769795

566. Serine transport (Na, H coupled)
   H+ [cytosol] + sodium [extracellular space] + l-serine [extracellular space] <=> H+ [extracellular space] + sodium [cytosol] + l-serine [cytosol]
   Genes: 100767098

567. L-serine/L-threonine Na-dependent exchange (Thr-L in)
   sodium [extracellular space] + l-serine [cytosol] + l-threonine [extracellular space] => sodium [cytosol] + l-serine [extracellular space] + l-threonine [cytosol]
   Genes: 100763902

568. Amino Acid-Polyamine-Organocation (APC) TCDB:2.A.3.8.1
   l-methionine [cytosol] + l-serine [extracellular space] <=> l-methionine [extracellular space] + l-serine [cytosol]
   Genes: 100768667

569. L-methionine transport in via sodium symport
   l-methionine [extracellular space] + sodium [extracellular space] => l-methionine [cytosol] + sodium [cytosol]
   Genes: 100769511 or 100689188 or 100769795

570. Amino Acid-Polyamine-Organocation (APC) TCDB:2.A.3.8.1
   l-methionine [extracellular space] + l-tryptophan [cytosol] <=> l-methionine [cytosol] + l-tryptophan [extracellular space]
   Genes: 100768667

571. Amino Acid-Polyamine-Organocation (APC) TCDB:2.A.3.8.1
   l-methionine [extracellular space] + l-phenylalanine [cytosol] <=> l-methionine [cytosol] + l-phenylalanine [extracellular space]
   Genes: 100689315 and 100770731

572. Amino Acid-Polyamine-Organocation (APC) TCDB:2.A.3.8.1
   l-methionine [extracellular space] + l-tyrosine [cytosol] <=> l-methionine [cytosol] + l-tyrosine [extracellular space]
   Genes: 100768667

573. Amino Acid-Polyamine-Organocation (APC) TCDB:2.A.3.8.1
   l-methionine [extracellular space] + l-proline [cytosol] <=> l-methionine [cytosol] + l-proline [extracellular space]
   Genes: 100768667

574. Amino Acid-Polyamine-Organocation (APC) TCDB:2.A.3.8.1
   l-methionine [extracellular space] + l-valine [cytosol] <=> l-methionine [cytosol] + l-valine [extracellular space]
   Genes: 100768667

575. Amino Acid-Polyamine-Organocation (APC) TCDB:2.A.3.8.1
   l-methionine [extracellular space] + l-threonine [cytosol] <=> l-methionine [cytosol] + l-threonine [extracellular space]
   Genes: 100768667

576. Amino Acid-Polyamine-Organocation (APC) TCDB:2.A.3.8.1
   l-isoleucine [cytosol] + l-methionine [extracellular space] <=> l-isoleucine [extracellular space] + l-methionine [cytosol]
   Genes: 100768667

577. Amino Acid-Polyamine-Organocation (APC) TCDB:2.A.3.8.1
   l-isoleucine [cytosol] + l-serine [extracellular space] <=> l-isoleucine [extracellular space] + l-serine [cytosol]
   Genes: 100768667

578. Amino Acid-Polyamine-Organocation (APC) TCDB:2.A.3.8.1
   l-isoleucine [cytosol] + l-tryptophan [extracellular space] <=> l-isoleucine [extracellular space] + l-tryptophan [cytosol]
   Genes: 100768667

579. Amino Acid-Polyamine-Organocation (APC) TCDB:2.A.3.8.1
   l-isoleucine [cytosol] + l-tyrosine [extracellular space] <=> l-isoleucine [extracellular space] + l-tyrosine [cytosol]
   Genes: 100768667

580. Amino Acid-Polyamine-Organocation (APC) TCDB:2.A.3.8.1
   l-isoleucine [cytosol] + l-proline [extracellular space] <=> l-isoleucine [extracellular space] + l-proline [cytosol]
   Genes: 100768667 and 100689315

581. Amino Acid-Polyamine-Organocation (APC) TCDB:2.A.3.8.1
   l-isoleucine [cytosol] + l-valine [extracellular space] <=> l-isoleucine [extracellular space] + l-valine [cytosol]
   Genes: 100768667 and 100689315

582. Amino Acid-Polyamine-Organocation (APC) TCDB:2.A.3.8.1
   l-isoleucine [cytosol] + l-threonine [extracellular space] <=> l-isoleucine [extracellular space] + l-threonine [cytosol]
   Genes: 100768667 and 100689315

583. Y+LAT2 Utilized transport
   l-isoleucine [extracellular space] + sodium [extracellular space] + l-serine [cytosol] => l-isoleucine [cytosol] + sodium [cytosol] + l-serine [extracellular space]
   Genes: 100760403 and 100689315

584. Y+LAT2 Utilized transport
   l-isoleucine [cytosol] + sodium [extracellular space] + l-serine [extracellular space] => l-isoleucine [extracellular space] + sodium [cytosol] + l-serine [cytosol]
   Genes: 100760403 and 100689315

585. Y+LAT2 Utilized transport
   l-isoleucine [extracellular space] + l-methionine [cytosol] + sodium [extracellular space] => l-isoleucine [cytosol] + l-methionine [extracellular space] + sodium [cytosol]
   Genes: 100760403 and 100689315

586. Y+LAT2 Utilized transport
   l-isoleucine [cytosol] + l-methionine [extracellular space] + sodium [extracellular space] => l-isoleucine [extracellular space] + l-methionine [cytosol] + sodium [cytosol]
   Genes: 100760403 and 100689315

587. Y+LAT2 Utilized transport
   l-isoleucine [extracellular space] + sodium [extracellular space] + l-tryptophan [cytosol] => l-isoleucine [cytosol] + sodium [cytosol] + l-tryptophan [extracellular space]
   Genes: 100760403 and 100689315

588. Y+LAT2 Utilized transport
   l-isoleucine [cytosol] + sodium [extracellular space] + l-tryptophan [extracellular space] => l-isoleucine [extracellular space] + sodium [cytosol] + l-tryptophan [cytosol]
   Genes: 100760403 and 100689315

589. Y+LAT2 Utilized transport
   l-isoleucine [extracellular space] + sodium [extracellular space] + l-phenylalanine [cytosol] => l-isoleucine [cytosol] + sodium [cytosol] + l-phenylalanine [extracellular space]
   Genes: 100760403 and 100689315

590. Y+LAT2 Utilized transport
   l-isoleucine [cytosol] + sodium [extracellular space] + l-phenylalanine [extracellular space] => l-isoleucine [extracellular space] + sodium [cytosol] + l-phenylalanine [cytosol]
   Genes: 100760403 and 100689315

591. Y+LAT2 Utilized transport
   l-isoleucine [extracellular space] + sodium [extracellular space] + l-tyrosine [cytosol] => l-isoleucine [cytosol] + sodium [cytosol] + l-tyrosine [extracellular space]
   Genes: 100760403 and 100689315

592. Y+LAT2 Utilized transport
   l-isoleucine [cytosol] + sodium [extracellular space] + l-tyrosine [extracellular space] => l-isoleucine [extracellular space] + sodium [cytosol] + l-tyrosine [cytosol]
   Genes: 100760403 and 100689315

593. Y+LAT2 Utilized transport
   l-isoleucine [extracellular space] + l-leucine [cytosol] + sodium [extracellular space] => l-isoleucine [cytosol] + l-leucine [extracellular space] + sodium [cytosol]
   Genes: 100760403 and 100689315

594. Y+LAT2 Utilized transport
   l-isoleucine [cytosol] + l-leucine [extracellular space] + sodium [extracellular space] => l-isoleucine [extracellular space] + l-leucine [cytosol] + sodium [cytosol]
   Genes: 100760403 and 100689315

595. Y+LAT2 Utilized transport
   l-isoleucine [extracellular space] + sodium [extracellular space] + l-proline [cytosol] => l-isoleucine [cytosol] + sodium [cytosol] + l-proline [extracellular space]
   Genes: 100760403 and 100689315

596. Y+LAT2 Utilized transport
   l-isoleucine [cytosol] + sodium [extracellular space] + l-proline [extracellular space] => l-isoleucine [extracellular space] + sodium [cytosol] + l-proline [cytosol]
   Genes: 100760403 and 100689315

597. Y+LAT2 Utilized transport
   l-isoleucine [extracellular space] + sodium [extracellular space] + l-valine [cytosol] => l-isoleucine [cytosol] + sodium [cytosol] + l-valine [extracellular space]
   Genes: 100760403 and 100689315

598. Y+LAT2 Utilized transport
   l-isoleucine [cytosol] + sodium [extracellular space] + l-valine [extracellular space] => l-isoleucine [extracellular space] + sodium [cytosol] + l-valine [cytosol]
   Genes: 100760403 and 100689315

599. Y+LAT2 Utilized transport
   l-isoleucine [extracellular space] + sodium [extracellular space] + l-threonine [cytosol] => l-isoleucine [cytosol] + sodium [cytosol] + l-threonine [extracellular space]
   Genes: 100760403 and 100689315

600. Y+LAT2 Utilized transport
   l-isoleucine [cytosol] + sodium [extracellular space] + l-threonine [extracellular space] => l-isoleucine [extracellular space] + sodium [cytosol] + l-threonine [cytosol]
   Genes: 100760403 and 100689315

601. Y+LAT2 Utilized transport
   l-isoleucine [extracellular space] + l-lysinium(1+) [cytosol] + sodium [extracellular space] => l-isoleucine [cytosol] + l-lysinium(1+) [extracellular space] + sodium [cytosol]
   Genes: 100760403 and 100689315

602. Amino Acid-Polyamine-Organocation (APC) TCDB:2.A.3.8.15
   l-isoleucine [cytosol] + l-lysinium(1+) [extracellular space] => l-isoleucine [extracellular space] + l-lysinium(1+) [cytosol]
   Genes: (100760403 or 100759612) and 100689315

603. Y+LAT2 Utilized transport
   l-isoleucine [extracellular space] + sodium [extracellular space] + ornithine [cytosol] => l-isoleucine [cytosol] + sodium [cytosol] + ornithine [extracellular space]
   Genes: 100760403 and 100689315

604. Amino Acid-Polyamine-Organocation (APC) TCDB:2.A.3.8.15
   l-isoleucine [cytosol] + ornithine [extracellular space] => l-isoleucine [extracellular space] + ornithine [cytosol]
   Genes: (100760403 or 100759612) and 100689315

605. Y+LAT2 Utilized transport
   l-histidine [cytosol] + l-isoleucine [extracellular space] + sodium [extracellular space] => l-histidine [extracellular space] + l-isoleucine [cytosol] + sodium [cytosol]
   Genes: 100760403 and 100689315

606. Y+LAT2 Utilized transport
   l-citrulline [cytosol] + l-isoleucine [extracellular space] + sodium [extracellular space] => l-citrulline [extracellular space] + l-isoleucine [cytosol] + sodium [cytosol]
   Genes: 100760403 and 100689315

607. Y+LAT2 Utilized transport
   sodium [extracellular space] + ornithine [cytosol] + l-serine [extracellular space] => sodium [cytosol] + ornithine [extracellular space] + l-serine [cytosol]
   Genes: 100760403 and 100689315

608. Y+LAT1 Utilized transport
   l-leucine [extracellular space] + sodium [extracellular space] + ornithine [cytosol] <=> l-leucine [cytosol] + sodium [cytosol] + ornithine [extracellular space]
   Genes: 100768258 and 100689315

609. Y+LAT2 Utilized transport
   l-leucine [cytosol] + sodium [extracellular space] + l-serine [extracellular space] => l-leucine [extracellular space] + sodium [cytosol] + l-serine [cytosol]
   Genes: 100760403 and 100689315

610. Y+LAT2 Utilized transport
   l-leucine [extracellular space] + sodium [extracellular space] + l-serine [cytosol] => l-leucine [cytosol] + sodium [cytosol] + l-serine [extracellular space]
   Genes: 100760403 and 100689315

611. Y+LAT2 Utilized transport
   l-leucine [cytosol] + l-methionine [extracellular space] + sodium [extracellular space] => l-leucine [extracellular space] + l-methionine [cytosol] + sodium [cytosol]
   Genes: 100760403 and 100689315

612. Y+LAT2 Utilized transport
   l-leucine [extracellular space] + l-methionine [cytosol] + sodium [extracellular space] => l-leucine [cytosol] + l-methionine [extracellular space] + sodium [cytosol]
   Genes: 100760403 and 100689315

613. Y+LAT2 Utilized transport
   l-leucine [cytosol] + sodium [extracellular space] + l-tryptophan [extracellular space] => l-leucine [extracellular space] + sodium [cytosol] + l-tryptophan [cytosol]
   Genes: 100760403 and 100689315

614. Y+LAT2 Utilized transport
   l-leucine [extracellular space] + sodium [extracellular space] + l-tryptophan [cytosol] => l-leucine [cytosol] + sodium [cytosol] + l-tryptophan [extracellular space]
   Genes: 100760403 and 100689315

615. Y+LAT2 Utilized transport
   l-leucine [cytosol] + sodium [extracellular space] + l-phenylalanine [extracellular space] => l-leucine [extracellular space] + sodium [cytosol] + l-phenylalanine [cytosol]
   Genes: 100760403 and 100689315

616. Y+LAT2 Utilized transport
   l-leucine [extracellular space] + sodium [extracellular space] + l-phenylalanine [cytosol] => l-leucine [cytosol] + sodium [cytosol] + l-phenylalanine [extracellular space]
   Genes: 100760403 and 100689315

617. Y+LAT2 Utilized transport
   l-leucine [cytosol] + sodium [extracellular space] + l-tyrosine [extracellular space] => l-leucine [extracellular space] + sodium [cytosol] + l-tyrosine [cytosol]
   Genes: 100760403 and 100689315

618. Y+LAT2 Utilized transport
   l-leucine [extracellular space] + sodium [extracellular space] + l-tyrosine [cytosol] => l-leucine [cytosol] + sodium [cytosol] + l-tyrosine [extracellular space]
   Genes: 100760403 and 100689315

619. Y+LAT2 Utilized transport
   l-leucine [cytosol] + sodium [extracellular space] + l-proline [extracellular space] => l-leucine [extracellular space] + sodium [cytosol] + l-proline [cytosol]
   Genes: 100760403 and 100689315

620. Y+LAT2 Utilized transport
   l-leucine [extracellular space] + sodium [extracellular space] + l-proline [cytosol] => l-leucine [cytosol] + sodium [cytosol] + l-proline [extracellular space]
   Genes: 100760403 and 100689315

621. Y+LAT2 Utilized transport
   l-leucine [cytosol] + sodium [extracellular space] + l-valine [extracellular space] => l-leucine [extracellular space] + sodium [cytosol] + l-valine [cytosol]
   Genes: 100760403 and 100689315

622. Y+LAT2 Utilized transport
   l-leucine [extracellular space] + sodium [extracellular space] + l-valine [cytosol] => l-leucine [cytosol] + sodium [cytosol] + l-valine [extracellular space]
   Genes: 100760403 and 100689315

623. Y+LAT2 Utilized transport
   l-leucine [cytosol] + sodium [extracellular space] + l-threonine [extracellular space] => l-leucine [extracellular space] + sodium [cytosol] + l-threonine [cytosol]
   Genes: 100760403 and 100689315

624. Y+LAT2 Utilized transport
   l-leucine [extracellular space] + sodium [extracellular space] + l-threonine [cytosol] => l-leucine [cytosol] + sodium [cytosol] + l-threonine [extracellular space]
   Genes: 100760403 and 100689315

625. Amino Acid-Polyamine-Organocation (APC) TCDB:2.A.3.8.15
   l-leucine [cytosol] + l-lysinium(1+) [extracellular space] => l-leucine [extracellular space] + l-lysinium(1+) [cytosol]
   Genes: (100760403 or 100759612) and 100689315

626. Y+LAT2 Utilized transport
   l-lysinium(1+) [cytosol] + sodium [extracellular space] + l-tryptophan [extracellular space] => l-lysinium(1+) [extracellular space] + sodium [cytosol] + l-tryptophan [cytosol]
   Genes: 100760403 and 100689315

627. Amino Acid-Polyamine-Organocation (APC) TCDB:2.A.3.8.15
   l-lysinium(1+) [extracellular space] + l-serine [cytosol] => l-lysinium(1+) [cytosol] + l-serine [extracellular space]
   Genes: (100760403 or 100759612) and 100689315

628. Y+LAT2 Utilized transport
   l-lysinium(1+) [cytosol] + sodium [extracellular space] + l-phenylalanine [extracellular space] => l-lysinium(1+) [extracellular space] + sodium [cytosol] + l-phenylalanine [cytosol]
   Genes: 100760403 and 100689315

629. Amino Acid-Polyamine-Organocation (APC) TCDB:2.A.3.8.15
   l-lysinium(1+) [extracellular space] + l-methionine [cytosol] => l-lysinium(1+) [cytosol] + l-methionine [extracellular space]
   Genes: (100760403 or 100759612) and 100689315

630. Y+LAT2 Utilized transport
   l-lysinium(1+) [cytosol] + sodium [extracellular space] + l-tyrosine [extracellular space] => l-lysinium(1+) [extracellular space] + sodium [cytosol] + l-tyrosine [cytosol]
   Genes: 100760403 and 100689315

631. Amino Acid-Polyamine-Organocation (APC) TCDB:2.A.3.8.15
   l-lysinium(1+) [extracellular space] + l-tryptophan [cytosol] => l-lysinium(1+) [cytosol] + l-tryptophan [extracellular space]
   Genes: (100760403 or 100759612) and 100689315

632. Y+LAT2 Utilized transport
   l-lysinium(1+) [cytosol] + sodium [extracellular space] + l-proline [extracellular space] => l-lysinium(1+) [extracellular space] + sodium [cytosol] + l-proline [cytosol]
   Genes: 100760403 and 100689315

633. Amino Acid-Polyamine-Organocation (APC) TCDB:2.A.3.8.15
   l-lysinium(1+) [extracellular space] + l-phenylalanine [cytosol] => l-lysinium(1+) [cytosol] + l-phenylalanine [extracellular space]
   Genes: (100760403 or 100759612) and 100689315

634. Y+LAT2 Utilized transport
   l-lysinium(1+) [cytosol] + sodium [extracellular space] + l-valine [extracellular space] => l-lysinium(1+) [extracellular space] + sodium [cytosol] + l-valine [cytosol]
   Genes: 100760403 and 100689315

635. Amino Acid-Polyamine-Organocation (APC) TCDB:2.A.3.8.15
   l-lysinium(1+) [extracellular space] + l-tyrosine [cytosol] => l-lysinium(1+) [cytosol] + l-tyrosine [extracellular space]
   Genes: (100760403 or 100759612) and 100689315

636. Y+LAT2 Utilized transport
   l-lysinium(1+) [cytosol] + sodium [extracellular space] + l-threonine [extracellular space] => l-lysinium(1+) [extracellular space] + sodium [cytosol] + l-threonine [cytosol]
   Genes: 100760403 and 100689315

637. Amino Acid-Polyamine-Organocation (APC) TCDB:2.A.3.8.15
   l-lysinium(1+) [extracellular space] + l-proline [cytosol] => l-lysinium(1+) [cytosol] + l-proline [extracellular space]
   Genes: (100760403 or 100759612) and 100689315

638. Na+/Proline-L symporter
   sodium [extracellular space] + l-proline [extracellular space] => sodium [cytosol] + l-proline [cytosol]
   Genes: 100769511 or 100689188 or 100769795

639. Amino Acid-Polyamine-Organocation (APC) TCDB:2.A.3.8.1
   l-proline [cytosol] + l-serine [extracellular space] <=> l-proline [extracellular space] + l-serine [cytosol]
   Genes: 100768667

640. Amino Acid-Polyamine-Organocation (APC) TCDB:2.A.3.8.1
   l-proline [cytosol] + l-tryptophan [extracellular space] <=> l-proline [extracellular space] + l-tryptophan [cytosol]
   Genes: 100768667

641. Amino Acid-Polyamine-Organocation (APC) TCDB:2.A.3.8.1
   l-phenylalanine [extracellular space] + l-proline [cytosol] <=> l-phenylalanine [cytosol] + l-proline [extracellular space]
   Genes: 100768667

642. Transport of L-Kynurenine
   l-kynurenine [extracellular space] + l-phenylalanine [cytosol] => l-kynurenine [cytosol] + l-phenylalanine [extracellular space]
   Genes: 100770731

643. L-phenylalanine transport in via sodium symport
   sodium [extracellular space] + l-phenylalanine [extracellular space] => sodium [cytosol] + l-phenylalanine [cytosol]
   Genes: 100689188

644. L-phenylalanine transport via diffusion (extracellular to cytosol)
   l-phenylalanine [extracellular space] <=> l-phenylalanine [cytosol]
   Genes: 100774015 or 100767730 or 100757617

645. transport of L-Threonine into the cell and efflux of L-Phenylalanine out of the cell by LAT2 on the basolateral surfaces of kidney and intestine and Amino Acid-Polyamine-Organocation (APC) TCDB:2.A.3.8.1
   l-phenylalanine [cytosol] + l-threonine [extracellular space] <=> l-phenylalanine [extracellular space] + l-threonine [cytosol]
   Genes: 100770731 and 100689315

646. transport of L-Tyrosine into the cell and efflux of L-Phenylalanine out of the cell by LAT2 on the basolateral surfaces of kidney and intestine and Amino Acid-Polyamine-Organocation (APC) TCDB:2.A.3.8.1
   l-phenylalanine [cytosol] + l-tyrosine [extracellular space] <=> l-phenylalanine [extracellular space] + l-tyrosine [cytosol]
   Genes: 100770731 and 100689315

647. transport of L-Valine into the cell and efflux of L-Phenylalanine out of the cell by LAT2 on the basolateral surfaces of kidney and intestine and Amino Acid-Polyamine-Organocation (APC) TCDB:2.A.3.8.1
   l-phenylalanine [cytosol] + l-valine [extracellular space] <=> l-phenylalanine [extracellular space] + l-valine [cytosol]
   Genes: 100770731 and 100689315

648. Amino Acid-Polyamine-Organocation (APC) TCDB:2.A.3.8.1
   l-phenylalanine [cytosol] + l-serine [extracellular space] <=> l-phenylalanine [extracellular space] + l-serine [cytosol]
   Genes: 100689315 and 100770731

649. Amino Acid-Polyamine-Organocation (APC) TCDB:2.A.3.8.1
   l-phenylalanine [cytosol] + l-tryptophan [extracellular space] <=> l-phenylalanine [extracellular space] + l-tryptophan [cytosol]
   Genes: 100689315 and 100770731

650. Y+LAT2 Utilized transport
   sodium [extracellular space] + l-phenylalanine [extracellular space] + l-serine [cytosol] => sodium [cytosol] + l-phenylalanine [cytosol] + l-serine [extracellular space]
   Genes: 100760403 and 100689315

651. Y+LAT2 Utilized transport
   sodium [extracellular space] + l-phenylalanine [cytosol] + l-serine [extracellular space] => sodium [cytosol] + l-phenylalanine [extracellular space] + l-serine [cytosol]
   Genes: 100760403 and 100689315

652. Y+LAT2 Utilized transport
   l-methionine [cytosol] + sodium [extracellular space] + l-phenylalanine [extracellular space] => l-methionine [extracellular space] + sodium [cytosol] + l-phenylalanine [cytosol]
   Genes: 100760403 and 100689315